One subsystem of Gut microbiome atlas model msp_0771, a genome-scale metabolic model of Clostridiales bacterium UBA644 (metagenomic species pangenome msp_0771): 8 reactions.
The model file names no subsystems; reactions are grouped by the subsystem or pathway that their identifiers have in BiGG, VMH, KEGG or MetaCyc, so a group may be only a fragment of its pathway.

reaction | equation | compartment | EC | gene rule | PMID
5-Aminolevulinate hydro-lyase(adding 5-aminolevulinate and | 2 5-Aminolevulinate -> 2 H2O + H+ + Porphobilinogen | cytosol | 4.2.1.24 | - | -
Porphobilinogen ammonia-lyase (polymerizing) | H2O + 4 Porphobilinogen -> 4 NH3 + Hydroxymethylbilane | cytosol | 2.5.1.61, 4.3.1.8 | - | -
Hydroxymethylbilane hydro-lyase(cyclizing) | Hydroxymethylbilane <-> H2O + UroporphyrinogenIII | cytosol | 4.2.1.75 | - | -
Protoporphyrin ferro-lyase | Protoporphyrin + Fe2+ -> Heme + 2 H+ | cytosol | 4.99.1.1 | - | -
(S)-4-Amino-5-oxopentanoate 4,5-aminomutase | 5-Aminolevulinate <-> L-Glutamate1-semialdehyde | cytosol | 5.4.3.8 | - | -
L-glutamate-semialdehyde: NADP+ | NADPH + H+ + L-Glutamyl-tRNA-Glu <-> NADP + L-Glutamate1-semialdehyde + tRNA-Glu | cytosol | 1.2.1.70 | - | -
L-Glutamate:tRNA(Glu) ligase (AMP-forming) | ATP + L-Glutamate + H+ + tRNA-Glu -> PPi + AMP + L-Glutamyl-tRNA-Glu | cytosol | 6.1.1.17, 6.1.1.24 | - | -
coproporphyrinogen-III:S-adenosyl-L-methionine | 2 S-Adenosyl-L-methionine + CoproporphyrinogenIII <-> 2 CO2 + 2 L-Methionine + ProtoporphyrinogenIX + 2 5'-Deoxyadenosine | cytosol | 1.3.99.22 | - | -

Subsystem: Porphyrin and chlorophyll metabolism